Lactobacillus reuteri strain KLR3003 (Tjmoutinho/Lactobacillus): Naphthalene degradation
Organism: Limosilactobacillus reuteri
7 reactions and 5 genes.
The model file names no subsystems; reactions are grouped by the subsystem or pathway that their identifiers have in BiGG, VMH, KEGG or MetaCyc, so a group may be only a fragment of its pathway.

- H2O + NAD + 3-Methylsalicylaldehyde <-> NADH + 2 H+ + 3-Methylsalicylate in the cytosol. rxn04723 (EC 1.2.1.-), encoded by 1598_._300_._peg_._491.
- NAD + (2-Naphthyl)methanol <-> NADH + H+ + 2-Naphthaldehyde in the cytosol. (2-naphthyl)methanol:NAD+ oxidoreductase (EC 1.1.1.1), encoded by 1598_._300_._peg_._1202 or 1598_._300_._peg_._1719 or 1598_._300_._peg_._1997 or 1598_._300_._peg_._361.
- H2O + NAD + 2-Naphthaldehyde <-> NADH + 2 H+ + 2-Naphthoic acid in the cytosol. rxn04737 (EC 1.2.1.-), encoded by 1598_._300_._peg_._491.
- H2O + NAD + Salicylaldehyde <-> NADH + 2 H+ + SALC in the cytosol. salicylaldehyde:NAD+ oxidoreductase (EC 1.2.1.-, 1.2.1.65), encoded by 1598_._300_._peg_._491.
- NAD + 1-Naphthalenemethanol <-> NADH + H+ + 1-Naphthaldehyde in the cytosol. 1-hydroxymethylnaphthalene:NAD+ oxidoreductase (EC 1.1.1.1), encoded by 1598_._300_._peg_._1202 or 1598_._300_._peg_._1719 or 1598_._300_._peg_._1997 or 1598_._300_._peg_._361.
- H2O + NAD + 1-Naphthaldehyde <-> NADH + 2 H+ + 1-Naphthoic acid in the cytosol. rxn04727 (EC 1.2.1.-), encoded by 1598_._300_._peg_._491.
- H2O + NAD + 4-Hydroxymethylsalicylaldehyde <-> NADH + 2 H+ + 4-Hydroxymethylsalicylate in the cytosol. rxn04744 (EC 1.2.1.-), encoded by 1598_._300_._peg_._491.

Genes: 1598_._300_._peg_._491, 1598_._300_._peg_._1202, 1598_._300_._peg_._1719, 1598_._300_._peg_._1997, 1598_._300_._peg_._361